# Biosynthesis of cofactors - Turicibacter sp. H121
KEGG pathway tur01240
Organism: Turicibacter sp. H121 (Prokaryotes > Bacteria > other Bacillota > Turicibacter)
Genes are placed on KEGG's reference pathway by orthology. The organism may not use every step.
Class: Pathway map

[Tetrahydrofolate biosynthesis, GTP => THF (module M00126, complete in this genome)]
1) GTP => Formamidopyrimidine nucleoside triphosphate. GTP + H2O <=> Formamidopyrimidine nucleoside triphosphate (R00428, EC 3.5.4.16). Catalysed by GTP cyclohydrolase IA: AT726_09530, AT726_11405.
2) Formamidopyrimidine nucleoside triphosphate => 2,5-Diaminopyrimidine nucleoside triphosphate. Formamidopyrimidine nucleoside triphosphate + H2O <=> 2,5-Diaminopyrimidine nucleoside triphosphate + Formate (R05046, EC 3.5.4.16). Catalysed by GTP cyclohydrolase IA: AT726_09530, AT726_11405.
3) 2,5-Diaminopyrimidine nucleoside triphosphate <=> 2,5-Diamino-6-(5'-triphosphoryl-3',4'-trihydroxy-2'-oxopentyl)-amino-4-oxopyrimidine (R05048, EC 3.5.4.16). Catalysed by GTP cyclohydrolase IA: AT726_09530, AT726_11405.
4) 2,5-Diamino-6-(5'-triphosphoryl-3',4'-trihydroxy-2'-oxopentyl)-amino-4-oxopyrimidine => 7,8-Dihydroneopterin 3'-triphosphate. 7,8-Dihydroneopterin 3'-triphosphate + H2O <=> 2,5-Diamino-6-(5'-triphosphoryl-3',4'-trihydroxy-2'-oxopentyl)-amino-4-oxopyrimidine (R04639, EC 3.5.4.16). Catalysed by GTP cyclohydrolase IA: AT726_09530, AT726_11405.
5) 7,8-Dihydroneopterin 3'-triphosphate => Dihydroneopterin phosphate. Reaction R04638. No gene is listed for this step.
6) Dihydroneopterin phosphate => 7,8-Dihydroneopterin. Reaction R04621. No gene is listed for this step.
* Alternative to steps 5-6: 7,8-Dihydroneopterin 3'-triphosphate => 7,8-Dihydroneopterin. 7,8-Dihydroneopterin 3'-triphosphate + 3 H2O <=> 7,8-Dihydroneopterin + 3 Orthophosphate (R04620, EC 3.1.3.1). Catalysed by alkaline phosphatase: AT726_01025.
7) 7,8-Dihydroneopterin => 6-(Hydroxymethyl)-7,8-dihydropterin. 7,8-Dihydroneopterin <=> Glycolaldehyde + 6-(Hydroxymethyl)-7,8-dihydropterin (R03504, EC 4.1.2.25). Catalysed by 7,8-dihydroneopterin aldolase/epimerase/oxygenase: AT726_05145.
8) 6-(Hydroxymethyl)-7,8-dihydropterin => 6-Hydroxymethyl-7,8-dihydropterin diphosphate. ATP + 6-(Hydroxymethyl)-7,8-dihydropterin <=> AMP + 6-Hydroxymethyl-7,8-dihydropterin diphosphate (R03503, EC 2.7.6.3). Catalysed by 2-amino-4-hydroxy-6-hydroxymethyldihydropteridine diphosphokinase: AT726_05140.
9) From the product of step 7: 6-(Hydroxymethyl)-7,8-dihydropterin => Dihydropteroate. 6-(Hydroxymethyl)-7,8-dihydropterin + 4-Aminobenzoate <=> Dihydropteroate + H2O (R03066, EC 2.5.1.15). Catalysed by dihydropteroate synthase: AT726_05150.
10) From the product of step 8: 6-Hydroxymethyl-7,8-dihydropterin diphosphate => Dihydropteroate. 6-Hydroxymethyl-7,8-dihydropterin diphosphate + 4-Aminobenzoate <=> Diphosphate + Dihydropteroate (R03067, EC 2.5.1.15). Catalysed by dihydropteroate synthase: AT726_05150.
11) Dihydropteroate => Dihydrofolate. ATP + Dihydropteroate + L-Glutamate <=> ADP + Orthophosphate + Dihydrofolate (R02237, EC 6.3.2.12, 6.3.2.17). Catalysed by dihydrofolate synthase / folylpolyglutamate synthase: AT726_02565.
12) Dihydrofolate <=> Tetrahydrofolate. Tetrahydrofolate + NAD+ <=> Dihydrofolate + NADH + H+ (R00936, EC 1.5.1.3). Catalysed by dihydrofolate reductase: AT726_01775. Alternatively: Tetrahydrofolate + NADP+ <=> Dihydrofolate + NADPH + H+ (R00939, EC 1.5.1.3). Catalysed by dihydrofolate reductase: AT726_01775.

[Coenzyme A biosynthesis, pantothenate => CoA (module M00120, complete in this genome)]
1) Pantothenate => D-4'-Phosphopantothenate. ATP + Pantothenate <=> ADP + D-4'-Phosphopantothenate (R03018, EC 2.7.1.33). Catalysed by type III pantothenate kinase: AT726_07485.
2) D-4'-Phosphopantothenate => (R)-4'-Phosphopantothenoyl-L-cysteine. CTP + D-4'-Phosphopantothenate + L-Cysteine <=> CMP + Diphosphate + (R)-4'-Phosphopantothenoyl-L-cysteine (R04231, EC 6.3.2.5). Catalysed by phosphopantothenoylcysteine decarboxylase / phosphopantothenate---cysteine ligase: AT726_07480.
3) (R)-4'-Phosphopantothenoyl-L-cysteine => Pantetheine 4'-phosphate. (R)-4'-Phosphopantothenoyl-L-cysteine <=> Pantetheine 4'-phosphate + CO2 (R03269, EC 4.1.1.36). Catalysed by phosphopantothenoylcysteine decarboxylase / phosphopantothenate---cysteine ligase: AT726_07480.
4) Pantetheine 4'-phosphate => Dephospho-CoA. ATP + Pantetheine 4'-phosphate <=> Diphosphate + Dephospho-CoA (R03035, EC 2.7.7.3). Catalysed by pantetheine-phosphate adenylyltransferase: AT726_01005.
5) Dephospho-CoA => CoA. ATP + Dephospho-CoA <=> ADP + CoA (R00130, EC 2.7.1.24). Catalysed by dephospho-CoA kinase: AT726_02640.

[C1-unit interconversion, prokaryotes (module M00140, complete in this genome)]
1) Tetrahydrofolate => 5,10-Methylenetetrahydrofolate. 5,10-Methylenetetrahydrofolate + Glycine + H2O <=> Tetrahydrofolate + L-Serine (R00945, EC 2.1.2.1). Catalysed by glycine hydroxymethyltransferase: glyA (AT726_06400).
2) 5,10-Methylenetetrahydrofolate <=> 5,10-Methenyltetrahydrofolate. 5,10-Methylenetetrahydrofolate + NADP+ <=> 5,10-Methenyltetrahydrofolate + NADPH (R01220, EC 1.5.1.5). Catalysed by methylenetetrahydrofolate dehydrogenase (NADP+) / methenyltetrahydrofolate cyclohydrolase: AT726_06405.
3) 5,10-Methenyltetrahydrofolate <=> 10-Formyltetrahydrofolate. 5,10-Methenyltetrahydrofolate + H2O <=> 10-Formyltetrahydrofolate + H+ (R01655, EC 3.5.4.9). Catalysed by methylenetetrahydrofolate dehydrogenase (NADP+) / methenyltetrahydrofolate cyclohydrolase: AT726_06405.
4) 10-Formyltetrahydrofolate => Tetrahydrofolate. Tetrahydrofolate + Formate + ATP <=> ADP + Orthophosphate + 10-Formyltetrahydrofolate (R00943, EC 6.3.4.3). Catalysed by formate--tetrahydrofolate ligase: AT726_05545.

[Siroheme biosynthesis, glutamyl-tRNA => siroheme (module M00846, partly present)]
1) L-Glutamyl-tRNA(Glu) => (S)-4-Amino-5-oxopentanoate. L-Glutamyl-tRNA(Glu) + NADPH + H+ <=> (S)-4-Amino-5-oxopentanoate + tRNA(Glu) + NADP+ (R04109, EC 1.2.1.70). Catalysed by glutamyl-tRNA reductase: AT726_10150.
2) (S)-4-Amino-5-oxopentanoate => 5-Aminolevulinate. 5-Aminolevulinate <=> (S)-4-Amino-5-oxopentanoate (R02272, EC 5.4.3.8). Catalysed by glutamate-1-semialdehyde 2,1-aminomutase: AT726_10155.
3) 5-Aminolevulinate => Porphobilinogen. 2 5-Aminolevulinate <=> Porphobilinogen + 2 H2O (R00036, EC 4.2.1.24). Catalysed by porphobilinogen synthase: AT726_10180.
4) Porphobilinogen => Hydroxymethylbilane. 4 Porphobilinogen + H2O <=> Hydroxymethylbilane + 4 Ammonia (R00084, EC 2.5.1.61). Catalysed by hydroxymethylbilane synthase: AT726_10170.
5) Hydroxymethylbilane => Uroporphyrinogen III. Hydroxymethylbilane <=> Uroporphyrinogen III + H2O (R03165, EC 4.2.1.75). Catalysed by uroporphyrinogen III methyltransferase / synthase: AT726_10175.
6) Uroporphyrinogen III => Precorrin 2. 2 S-Adenosyl-L-methionine + Uroporphyrinogen III <=> 2 S-Adenosyl-L-homocysteine + Precorrin 2 (R03194, EC 2.1.1.107). Catalysed by uroporphyrinogen III methyltransferase / synthase: AT726_10175.
7) Precorrin 2 => Sirohydrochlorin. Precorrin 2 + NAD+ <=> Sirohydrochlorin + NADH + H+ (R03947, EC 1.3.1.76). Catalysed by precorrin-2 dehydrogenase: AT726_10185.
8) Sirohydrochlorin => Siroheme. Reaction R02864. No gene is listed for this step.

[De novo pyrimidine biosynthesis, glutamine (+ PRPP) => UMP (module M00051, partly present)]
1) L-Glutamine => Carbamoyl phosphate. 2 ATP + L-Glutamine + HCO3- + H2O <=> 2 ADP + Orthophosphate + L-Glutamate + Carbamoyl phosphate (R00575, EC 6.3.5.5). Catalysed by carbamoyl-phosphate synthase large subunit: AT726_05005; carbamoyl-phosphate synthase small subunit: AT726_05010.
2) Carbamoyl phosphate => N-Carbamoyl-L-aspartate. Carbamoyl phosphate + L-Aspartate <=> Orthophosphate + N-Carbamoyl-L-aspartate (R01397, EC 2.1.3.2). Catalysed by aspartate carbamoyltransferase catalytic subunit: AT726_05020.
3) N-Carbamoyl-L-aspartate => (S)-Dihydroorotate. (S)-Dihydroorotate + H2O <=> N-Carbamoyl-L-aspartate (R01993, EC 3.5.2.3). Catalysed by dihydroorotase: AT726_05015.
4) (S)-Dihydroorotate => Orotate. (S)-Dihydroorotate + NAD+ <=> Orotate + H+ + NADH (R01869, EC 1.3.1.14). Catalysed by dihydroorotate dehydrogenase electron transfer subunit: AT726_05000; dihydroorotate dehydrogenase (NAD+) catalytic subunit: AT726_04995.
5) Orotate + 5-Phospho-alpha-D-ribose 1-diphosphate => Orotidine 5'-phosphate. Orotidine 5'-phosphate + Diphosphate <=> Orotate + 5-Phospho-alpha-D-ribose 1-diphosphate (R01870, EC 2.4.2.10). Catalysed by orotate phosphoribosyltransferase: AT726_04985.
6) Orotidine 5'-phosphate => UMP. Orotidine 5'-phosphate <=> UMP + CO2 (R00965, EC 4.1.1.23). Catalysed by orotidine-5'-phosphate decarboxylase: AT726_04990.

[Pimeloyl-ACP biosynthesis, BioC-BioH pathway, malonyl-ACP => pimeloyl-ACP (module M00572, partly present)]
1) Malonyl-[acyl-carrier protein] => Malonyl-[acp] methyl ester. Reaction R09543. No gene is listed for this step.
2) Malonyl-[acp] methyl ester => 3-Ketoglutaryl-[acp] methyl ester. Malonyl-[acp] methyl ester + Malonyl-[acyl-carrier protein] <=> 3-Ketoglutaryl-[acp] methyl ester + CO2 + Acyl-carrier protein (R10115, EC 2.3.1.179). Catalysed by 3-oxoacyl-[acyl-carrier-protein] synthase II: AT726_07345.
3) 3-Ketoglutaryl-[acp] methyl ester => 3-Hydroxyglutaryl-[acp] methyl ester. 3-Ketoglutaryl-[acp] methyl ester + NADPH + H+ <=> 3-Hydroxyglutaryl-[acp] methyl ester + NADP+ (R10116, EC 1.1.1.100). Catalysed by 3-oxoacyl-[acyl-carrier protein] reductase: AT726_02895, AT726_07340.
4) 3-Hydroxyglutaryl-[acp] methyl ester => Enoylglutaryl-[acp] methyl ester. 3-Hydroxyglutaryl-[acp] methyl ester <=> Enoylglutaryl-[acp] methyl ester + H2O (R10117, EC 4.2.1.59). Catalysed by 3-hydroxyacyl-[acyl-carrier-protein] dehydratase: AT726_07350.
5) Enoylglutaryl-[acp] methyl ester => Glutaryl-[acp] methyl ester. Reaction R10118. No gene is listed for this step.
6) Glutaryl-[acp] methyl ester => 3-Ketopimeloyl-[acp] methyl ester. Glutaryl-[acp] methyl ester + Malonyl-[acyl-carrier protein] <=> 3-Ketopimeloyl-[acp] methyl ester + CO2 + Acyl-carrier protein (R10119, EC 2.3.1.179). Catalysed by 3-oxoacyl-[acyl-carrier-protein] synthase II: AT726_07345.
7) 3-Ketopimeloyl-[acp] methyl ester => 3-Hydroxypimeloyl-[acp] methyl ester. 3-Ketopimeloyl-[acp] methyl ester + NADPH + H+ <=> 3-Hydroxypimeloyl-[acp] methyl ester + NADP+ (R10120, EC 1.1.1.100). Catalysed by 3-oxoacyl-[acyl-carrier protein] reductase: AT726_02895, AT726_07340.
8) 3-Hydroxypimeloyl-[acp] methyl ester => Enoylpimeloyl-[acp] methyl ester. 3-Hydroxypimeloyl-[acp] methyl ester <=> Enoylpimeloyl-[acp] methyl ester + H2O (R10121, EC 4.2.1.59). Catalysed by 3-hydroxyacyl-[acyl-carrier-protein] dehydratase: AT726_07350.
9) Enoylpimeloyl-[acp] methyl ester => Pimeloyl-[acyl-carrier protein] methyl ester. Reaction R10122. No gene is listed for this step.
10) Pimeloyl-[acyl-carrier protein] methyl ester => Pimeloyl-[acyl-carrier protein]. Reaction R09725. No gene is listed for this step.

[Adenine ribonucleotide biosynthesis, IMP => ADP,ATP (module M00049, partly present)]
1) IMP => N6-(1,2-Dicarboxyethyl)-AMP. GTP + IMP + L-Aspartate <=> GDP + Orthophosphate + N6-(1,2-Dicarboxyethyl)-AMP (R01135, EC 6.3.4.4). Catalysed by adenylosuccinate synthase: AT726_06355.
2) N6-(1,2-Dicarboxyethyl)-AMP => AMP. N6-(1,2-Dicarboxyethyl)-AMP <=> Fumarate + AMP (R01083, EC 4.3.2.2). Catalysed by adenylosuccinate lyase: AT726_06385.
3) AMP => ADP. ATP + AMP <=> 2 ADP (R00127, EC 2.7.4.3). Catalysed by adenylate kinase: AT726_06770.
4) ADP => ATP. Reaction R00331. No gene is listed for this step.

[Pyrimidine ribonucleotide biosynthesis, UMP => UDP/UTP,CDP/CTP (module M00052, partly present)]
1) UMP <=> UDP. ATP + UMP <=> ADP + UDP (R00158, EC 2.7.4.22). Catalysed by uridylate kinase: pyrH (AT726_00890).
2) UDP <=> UTP. Reaction R00156. No gene is listed for this step.
3) UTP => CTP. ATP + UTP + Ammonia <=> ADP + Orthophosphate + CTP (R00571, EC 6.3.4.2). Catalysed by CTP synthase: AT726_06340. Alternatively: ATP + UTP + L-Glutamine + H2O <=> ADP + Orthophosphate + CTP + L-Glutamate (R00573, EC 6.3.4.2). Catalysed by CTP synthase: AT726_06340.
4) CTP <=> CDP. Reaction R00570. No gene is listed for this step.

[Further reactions]
* Sirohydrochlorin => Cobalt-sirohydrochlorin. Sirohydrochlorin + Cobalt ion <=> Cobalt-sirohydrochlorin + 2 H+ (R05807, EC 4.99.1.3). Catalysed by sirohydrochlorin cobaltochelatase: AT726_10165.
* L-Glutamate => L-Glutamyl-tRNA(Glu). tRNA(Glu) + L-Glutamate + ATP <=> L-Glutamyl-tRNA(Glu) + Diphosphate + AMP (R05578, EC 6.1.1.24). Catalysed by nondiscriminating glutamyl-tRNA synthetase: AT726_06555.
* 5-Amino-6-(5'-phospho-D-ribitylamino)uracil => 5-Amino-6-(1-D-ribitylamino)uracil. 5-Amino-6-(5'-phospho-D-ribitylamino)uracil + H2O <=> 5-Amino-6-(1-D-ribitylamino)uracil + Orthophosphate (R07280, EC 3.1.3.104). Catalysed by 5-amino-6-(5-phospho-D-ribitylamino)uracil phosphatase: AT726_03085.
* Riboflavin => FMN. ATP + Riboflavin <=> ADP + FMN (R00549, EC 2.7.1.26). Catalysed by riboflavin kinase / FMN adenylyltransferase: AT726_00330.
* FMN => FAD. ATP + FMN <=> Diphosphate + FAD (R00161, EC 2.7.7.2). Catalysed by riboflavin kinase / FMN adenylyltransferase: AT726_00330.
* Adenylyl-[sulfur-carrier protein] => Thiocarboxy-[sulfur-carrier protein]. [Enzyme]-S-sulfanylcysteine + Adenylyl-[sulfur-carrier protein] + Reduced acceptor <=> AMP + Thiocarboxy-[sulfur-carrier protein] + [Enzyme]-cysteine + Acceptor (R07461, EC 2.8.1.4). Catalysed by tRNA uracil 4-sulfurtransferase: AT726_09865.
* 1,4-Dihydroxy-2-naphthoate + all-trans-Polyprenyl diphosphate => Demethylmenaquinol. all-trans-Polyprenyl diphosphate + 1,4-Dihydroxy-2-naphthoate <=> Demethylmenaquinol + Diphosphate + CO2 (R10757, EC 2.5.1.74). Catalysed by 1,4-dihydroxy-2-naphthoate polyprenyltransferase: AT726_05330.
* 4-Hydroxybenzoate + all-trans-Polyprenyl diphosphate => 4-Hydroxy-3-polyprenylbenzoate. all-trans-Polyprenyl diphosphate + 4-Hydroxybenzoate <=> 4-Hydroxy-3-polyprenylbenzoate + Diphosphate (R05000, EC 2.5.1.39). Catalysed by 4-hydroxybenzoate polyprenyltransferase: AT726_04925.
* 4-Hydroxy-3-polyprenylbenzoate => 2-Polyprenylphenol. 2-Polyprenylphenol + CO2 <=> 4-Hydroxy-3-polyprenylbenzoate (R04985, EC 4.1.1.98). Catalysed by 4-hydroxy-3-polyprenylbenzoate decarboxylase: AT726_04930; flavin prenyltransferase: AT726_04920.
* Nicotinate D-ribonucleotide => Deamino-NAD+. ATP + Nicotinate D-ribonucleotide <=> Diphosphate + Deamino-NAD+ (R03005, EC 2.7.7.18). Catalysed by nicotinate-nucleotide adenylyltransferase: AT726_00180.
* Deamino-NAD+ => NAD+. ATP + Deamino-NAD+ + L-Glutamine + H2O <=> AMP + Diphosphate + NAD+ + L-Glutamate (R00257, EC 6.3.5.1). Catalysed by NAD+ synthase (glutamine-hydrolysing): AT726_00175.
* D-Glucose 1-phosphate => UDP-glucose. UTP + D-Glucose 1-phosphate <=> Diphosphate + UDP-glucose (R00289, EC 2.7.7.9). Catalysed by UTP--glucose-1-phosphate uridylyltransferase: AT726_03340, AT726_05170.
* UDP-glucose => UDP-glucuronate. UDP-glucose + H2O + 2 NAD+ <=> UDP-glucuronate + 2 NADH + 2 H+ (R00286, EC 1.1.1.22). Catalysed by UDPglucose 6-dehydrogenase: AT726_03390.
* Thiamin monophosphate => Thiamine. Thiamin monophosphate + H2O <=> Thiamine + Orthophosphate (R02135, EC 3.1.3.1). Catalysed by alkaline phosphatase: AT726_01025.
* Thiamine => Thiamin diphosphate. ATP + Thiamine <=> AMP + Thiamin diphosphate (R00619, EC 2.7.6.2). Catalysed by thiamine pyrophosphokinase: AT726_01455.
* L-Valine <=> 3-Methyl-2-oxobutanoic acid. L-Valine + 2-Oxoglutarate <=> 3-Methyl-2-oxobutanoic acid + L-Glutamate (R01214, EC 2.6.1.42). Catalysed by branched-chain amino acid aminotransferase: AT726_09000.
* 3-Aminopropanal => beta-Alanine. 3-Aminopropanal + NAD+ + H2O <=> beta-Alanine + NADH + H+ (R00904, EC 1.2.1.3). Catalysed by aldehyde dehydrogenase (NAD+): AT726_01070.
* L-Glutamate => gamma-L-Glutamyl-L-cysteine. ATP + L-Glutamate + L-Cysteine <=> ADP + Orthophosphate + gamma-L-Glutamyl-L-cysteine (R00894, EC 6.3.2.2). Catalysed by glutamate---cysteine ligase: AT726_11365.
* D-Ribose 5-phosphate + D-Glyceraldehyde 3-phosphate + L-Glutamine => Pyridoxal phosphate. D-Ribose 5-phosphate + D-Glyceraldehyde 3-phosphate + L-Glutamine <=> Pyridoxal phosphate + L-Glutamate + 3 H2O + Orthophosphate (R10089, EC 4.3.3.6). Catalysed by pyridoxal 5'-phosphate synthase pdxS subunit: AT726_07845; pyridoxal 5'-phosphate synthase pdxT subunit: AT726_07850.
* 2,3-Dimethyl-5-phytylquinol <=> gamma-Tocopherol (R07502, EC 5.5.1.24). Catalysed by tocopherol cyclase: AT726_05395.
* 2-Methyl-6-phytylquinol <=> delta-Tocopherol (R07503, EC 5.5.1.24). Catalysed by tocopherol cyclase: AT726_05395.
* GTP => 7,8-Dihydroneopterin 3'-triphosphate. GTP + H2O <=> 7,8-Dihydroneopterin 3'-triphosphate + Formate (R00424, EC 3.5.4.16). Catalysed by GTP cyclohydrolase IA: AT726_09530, AT726_11405.
* 7,8-Dihydroneopterin 3'-triphosphate => 6-Pyruvoyltetrahydropterin. 7,8-Dihydroneopterin 3'-triphosphate <=> 6-Pyruvoyltetrahydropterin + Triphosphate (R04286, EC 4.2.3.12). Catalysed by 6-pyruvoyltetrahydropterin/6-carboxytetrahydropterin synthase: AT726_11395.
* NAD+ => NADP+. ATP + NAD+ <=> ADP + NADP+ (R00104, EC 2.7.1.23). Catalysed by NAD+ kinase: AT726_03000.
* Dihydrofolate <=> Folate. Dihydrofolate + NAD+ <=> Folate + NADH + H+ (R02235, EC 1.5.1.3). Catalysed by dihydrofolate reductase: AT726_01775.
* Folate => Tetrahydrofolate. Tetrahydrofolate + 2 NAD+ <=> Folate + 2 NADH + 2 H+ (R00937, EC 1.5.1.3). Catalysed by dihydrofolate reductase: AT726_01775.
* Tetrahydrofolate <=> THF-L-glutamate. ATP + Tetrahydrofolate + L-Glutamate <=> ADP + Orthophosphate + THF-L-glutamate (R00942, EC 6.3.2.17). Catalysed by dihydrofolate synthase / folylpolyglutamate synthase: AT726_02565.
* Folate => Tetrahydrofolate. Tetrahydrofolate + 2 NADP+ <=> Folate + 2 NADPH + 2 H+ (R00940, EC 1.5.1.3). Catalysed by dihydrofolate reductase: AT726_01775.
* Dihydrofolate <=> Folate. Dihydrofolate + NADP+ <=> Folate + NADPH + H+ (R02236, EC 1.5.1.3). Catalysed by dihydrofolate reductase: AT726_01775.
* L-Methionine => S-Adenosyl-L-methionine. Orthophosphate + Diphosphate + S-Adenosyl-L-methionine <=> ATP + L-Methionine + H2O (R00177, EC 2.5.1.6). Catalysed by S-adenosylmethionine synthetase: AT726_07585.
* Nicotinate => Nicotinate D-ribonucleotide. Nicotinate D-ribonucleotide + Diphosphate + ADP + Orthophosphate <=> Nicotinate + 5-Phospho-alpha-D-ribose 1-diphosphate + ATP + H2O + H+ (R01724, EC 6.3.4.21). Catalysed by nicotinate phosphoribosyltransferase: AT726_00390.
* L-Cysteine => [Enzyme]-S-sulfanylcysteine. [Enzyme]-cysteine + L-Cysteine <=> [Enzyme]-S-sulfanylcysteine + L-Alanine (R07460, EC 2.8.1.7). Catalysed by cysteine desulfurase: AT726_09860.
* 7,8-Dihydrobiopterin => Tetrahydrobiopterin. Tetrahydrobiopterin + NADP+ <=> 7,8-Dihydrobiopterin + NADPH + H+ (R11765, EC 1.5.1.3). Catalysed by dihydrofolate reductase: AT726_01775.
* THF-polyglutamate <=> THF-polyglutamate. ATP + THF-polyglutamate(n) + L-Glutamate <=> ADP + Orthophosphate + THF-polyglutamate(n+1) (R04241, EC 6.3.2.17). Catalysed by dihydrofolate synthase / folylpolyglutamate synthase: AT726_02565.

[Modules complete in this genome]
* Tetrahydrofolate biosynthesis, GTP => THF (M00126)
* C1-unit interconversion, prokaryotes (M00140)
* Coenzyme A biosynthesis, pantothenate => CoA (M00120)
* Pyridoxal phosphate biosynthesis, R5P + glyceraldehyde-3P + glutamine => pyridoxal-P (M00916)
